Cardiolipin Biosynthesis CL(8:0/12:0/18:0/i-22:0) (SMP0227157)

Organism: Homo sapiens
Category: Metabolite Pathway / Metabolic

Summary:
Cardiolipin (CL) is an important component of the inner mitochondrial membrane where it constitutes about 20% of the total lipid composition. It is essential for the optimal function of numerous enzymes that are involved in mitochondrial energy metabolism (Wikipedia). Cardiolipin biosynthesis occurs mainly in the mitochondria, but there also exists an alternative synthesis route for CDP-diacylglycerol that takes place in the endoplasmic reticulum. This second route may supplement this pathway. All membrane-localized enzymes are coloured dark green in the image. First, dihydroxyacetone phosphate (or glycerone phosphate) from glycolysis is used by the cytosolic enzyme glycerol-3-phosphate dehydrogenase [NAD(+)] to synthesize sn-glycerol 3-phosphate. Second, the mitochondrial outer membrane enzyme glycerol-3-phosphate acyltransferase esterifies an acyl-group to the sn-1 position of sn-glycerol 3-phosphate to form 1-acyl-sn-glycerol 3-phosphate (lysophosphatidic acid or LPA). Third, the enzyme 1-acyl-sn-glycerol-3-phosphate acyltransferase converts LPA into phosphatidic acid (PA or 1,2-diacyl-sn-glycerol 3-phosphate) by esterifying an acyl-group to the sn-2 position of the glycerol backbone. PA is then transferred to the inner mitochondrial membrane to continue cardiolipin synthesis. Fourth, magnesium-dependent phosphatidate cytidylyltransferase catalyzes the conversion of PA into CDP-diacylglycerol. Fifth, CDP-diacylglycerol--glycerol-3-phosphate 3-phosphatidyltransferase synthesizes phosphatidylglycerophosphate (PGP). Sixth, phosphatidylglycerophosphatase and protein-tyrosine phosphatase dephosphorylates PGP to form phosphatidylglycerol (PG). Last, cardiolipin synthase catalyzes the synthesis of cardiolipin by transferring a phosphatidyl group from a second CDP-diacylglycerol to PG. It requires a divalent metal cation cofactor.

References:
PMID 16678169, PMID 21173190, PMID 22409430, PMID 16460752, PMID 24549054, PMID 7772607, PMID 14702039, PMID 17974005